One subsystem of Eubacterium hallii DSM 3353 (danielan49378-dotcom/spatial-dfba-microbiome), a genome-scale metabolic model of Anaerobutyricum hallii DSM 3353: 19 reactions and 6 genes.
The model file names no subsystems; reactions are grouped by the subsystem or pathway that their identifiers have in BiGG, VMH, KEGG or MetaCyc, so a group may be only a fragment of its pathway.

1. Acetyl Coenzyme A C-Acetyltransferase, EC 2.3.1.9
   2 Acetyl-CoA <-> Acetoacetyl-CoA + Coenzyme A  (cytosol)
   Genes: 411469.3.peg.60 or 411469.3.peg.60

2. 3-hydroxyacyl-CoA dehydrogenase (acetoacetyl-CoA), EC 1.1.1.35
   Acetoacetyl-CoA + Proton + Nicotinamide adenine dinucleotide - reduced <-> (S)-3-hydroxybutanoyl-CoA(4-) + Nicotinamide adenine dinucleotide  (cytosol)
   Genes: 411469.3.peg.62

3. 3-hydroxyacyl-CoA dehydratase (3-hydroxybutanoyl-CoA), EC 4.2.1.150, 4.2.1.17, 4.2.1.55
   (S)-3-hydroxybutanoyl-CoA(4-) <-> Crotonoyl-CoA(4-) + Water  (cytosol)

4. Acetyl-CoA C-acyltransferase (butanoyl-CoA) (r), EC 2.3.1.16, 2.3.1.9
   Acetyl-CoA + Butanoyl-CoA <-> 3-oxy-hexanoyl CoA (n-C6:0 CoA) + Coenzyme A  (cytosol)
   Genes: 411469.3.peg.60 or 411469.3.peg.60

5. 3-hydroxyacyl-CoA dehydrogenase (3-oxohexanoyl-CoA), EC 1.1.1.211, 1.1.1.35
   3-oxy-hexanoyl CoA (n-C6:0 CoA) + Proton + Nicotinamide adenine dinucleotide - reduced <-> 3S-hydroxy-hexanoyl-CoA (n-C6:0 CoA) + Nicotinamide adenine dinucleotide  (cytosol)
   Genes: 411469.3.peg.62

6. Acetyl-CoA C-acyltransferase (hexanoyl-CoA) (r), EC 2.3.1.9
   Acetyl-CoA + Hexanoyl-CoA (n-C6:0CoA) <-> 3-Oxy-Octanoyl-CoA (n-C8:0 CoA) + Coenzyme A  (cytosol)
   Genes: 411469.3.peg.60

7. 3-hydroxyacyl-CoA dehydrogenase (3-oxooctanoyl-CoA), EC 1.1.1.211, 1.1.1.35
   3-Oxy-Octanoyl-CoA (n-C8:0 CoA) + Proton + Nicotinamide adenine dinucleotide - reduced <-> 3S-Hydroxy-Octanoyl-CoA (n-C8:0 CoA) + Nicotinamide adenine dinucleotide  (cytosol)
   Genes: 411469.3.peg.62

8. Acetyl-CoA C-acyltransferase (octanoyl-CoA) (r), EC 2.3.1.16, 2.3.1.9
   Acetyl-CoA + Octanoyl-CoA (n-C8:0CoA) <-> 3-oxodecanoyl-CoA (n-C10:0 CoA) + Coenzyme A  (cytosol)
   Genes: 411469.3.peg.60

9. 3-hydroxyacyl-CoA dehydrogenase (3-oxodecanoyl-CoA), EC 1.1.1.211, 1.1.1.35
   3-oxodecanoyl-CoA (n-C10:0 CoA) + Proton + Nicotinamide adenine dinucleotide - reduced <-> 3-Hydroxy-Decanoyl Coenzyme A (N-C10:0 Coenzyme A) + Nicotinamide adenine dinucleotide  (cytosol)
   Genes: 411469.3.peg.62

10. Acetyl-CoA C-acyltransferase (decanoyl-CoA) (r), EC 2.3.1.9
   Acetyl-CoA + Decanoyl-CoA (n-C10:0CoA) <-> 3-oxododecanoyl-CoA + Coenzyme A  (cytosol)
   Genes: 411469.3.peg.60

11. 3-hydroxyacyl-CoA dehydrogenase (3-oxododecanoyl-CoA), EC 1.1.1.211, 1.1.1.35
   3-oxododecanoyl-CoA + Proton + Nicotinamide adenine dinucleotide - reduced <-> 3-Hydroxy-Lauroyl Coenzyme A + Nicotinamide adenine dinucleotide  (cytosol)
   Genes: 411469.3.peg.62

12. Acetyl-CoA C-acyltransferase (dodecanoyl-CoA) (r), EC 2.3.1.16, 2.3.1.9
   Acetyl-CoA + Dodecanoyl-CoA (n-C12:0CoA) <-> 3-oxotetradecanoyl-CoA + Coenzyme A  (cytosol)
   Genes: 411469.3.peg.60

13. 3-hydroxyacyl-CoA dehydrogenase (3-oxotetradecanoyl-CoA), EC 1.1.1.211, 1.1.1.35
   3-oxotetradecanoyl-CoA + Proton + Nicotinamide adenine dinucleotide - reduced <-> (S)-3-hydroxytetradecanoyl-CoA + Nicotinamide adenine dinucleotide  (cytosol)
   Genes: 411469.3.peg.62

14. Acetyl-CoA C-acyltransferase (tetradecanoyl-CoA) (r), EC 2.3.1.155, 2.3.1.16, 2.3.1.9
   Acetyl-CoA + Tetradecanoyl-CoA (n-C14:0CoA) <-> 3-oxopalmitoyl-CoA(4-) + Coenzyme A  (cytosol)
   Genes: 411469.3.peg.60

15. 3-hydroxyacyl-CoA dehydrogenase (3-oxohexadecanoyl-CoA), EC 1.1.1.211, 1.1.1.35
   3-oxopalmitoyl-CoA(4-) + Proton + Nicotinamide adenine dinucleotide - reduced <-> 3-hydroxyhexadecanoyl-CoA + Nicotinamide adenine dinucleotide  (cytosol)
   Genes: 411469.3.peg.62

16. Acetyl Coenzyme A Carboxylase, EC 6.4.1.2
   Acetyl-CoA + ATP-energy + Bicarbonate -> ADP + Proton + Malonyl-CoA + Hydrogenphosphate  (cytosol)
   Genes: 411469.3.peg.2322

17. Malonyl Coenzyme A-Acp Transacylase, EC 2.3.1.-, 2.3.1.0, 2.3.1.39
   Acyl carrier protein + Malonyl-CoA <-> Coenzyme A + Malonyl-[acyl-carrier protein]  (cytosol)
   Genes: 411469.3.peg.1953

18. Beta-ketoacyl-ACP synthase, EC 2.3.1.-, 2.3.1.179, 2.3.1.180
   Acetyl-ACP + Proton + Malonyl-[acyl-carrier protein] -> Acyl carrier protein + Acetoacetyl-ACP + Carbon dioxide  (cytosol)
   Genes: 411469.3.peg.1950 and 411469.3.peg.1955

19. Acetyl Coenzyme A Acp Transacylase, EC 2.3.1.-, 2.3.1.179, 2.3.1.180
   Acetyl-CoA + Acyl carrier protein <-> Acetyl-ACP + Coenzyme A  (cytosol)
   Genes: 411469.3.peg.1950 and 411469.3.peg.1955

Genes: 411469.3.peg.60, 411469.3.peg.1950, 411469.3.peg.1955, 411469.3.peg.1953, 411469.3.peg.2322, 411469.3.peg.62

Subsystem: Membrane Lipid Metabolism